Riboflavin metabolism - Streptococcus pneumoniae P1031 (serotype 1)
KEGG pathway spp00740
Organism: Streptococcus pneumoniae P1031 (serotype 1) (Prokaryotes > Bacteria > Bacilli > Streptococcus)
Derived from the reference map by orthology, which does not show that the pathway is active here.
Class: Metabolism > Metabolism of cofactors and vitamins

[Riboflavin biosynthesis, plants and bacteria, GTP => riboflavin/FMN/FAD (module M00125, complete in this genome)]
(1) GTP => 2,5-Diamino-6-(5-phospho-D-ribosylamino)pyrimidin-4(3H)-one. GTP + 4 H2O <=> Formate + 2,5-Diamino-6-(5-phospho-D-ribosylamino)pyrimidin-4(3H)-one + 2 Orthophosphate (R00425, EC 3.5.4.25). Catalysed by 3,4-dihydroxy 2-butanone 4-phosphate synthase / GTP cyclohydrolase II: SPP_0233.
(2) 2,5-Diamino-6-(5-phospho-D-ribosylamino)pyrimidin-4(3H)-one => 5-Amino-6-(5'-phosphoribosylamino)uracil. 2,5-Diamino-6-(5-phospho-D-ribosylamino)pyrimidin-4(3H)-one + H2O <=> 5-Amino-6-(5'-phosphoribosylamino)uracil + Ammonia (R03459, EC 3.5.4.26). Catalysed by diaminohydroxyphosphoribosylaminopyrimidine deaminase / 5-amino-6-(5-phosphoribosylamino)uracil reductase: ribD (SPP_0235).
(3) 5-Amino-6-(5'-phosphoribosylamino)uracil => 5-Amino-6-(5'-phospho-D-ribitylamino)uracil. 5-Amino-6-(5'-phospho-D-ribitylamino)uracil + NADP+ <=> 5-Amino-6-(5'-phosphoribosylamino)uracil + NADPH + H+ (R03458, EC 1.1.1.193). Catalysed by diaminohydroxyphosphoribosylaminopyrimidine deaminase / 5-amino-6-(5-phosphoribosylamino)uracil reductase: ribD.
(4) 5-Amino-6-(5'-phospho-D-ribitylamino)uracil => 5-Amino-6-(1-D-ribitylamino)uracil. 5-Amino-6-(5'-phospho-D-ribitylamino)uracil + H2O <=> 5-Amino-6-(1-D-ribitylamino)uracil + Orthophosphate (R07280, EC 3.1.3.104). Catalysed by 5-amino-6-(5-phospho-D-ribitylamino)uracil phosphatase: SPP_0336.
(5) New starting compound: D-Ribulose 5-phosphate => L-3,4-Dihydroxybutan-2-one 4-phosphate. D-Ribulose 5-phosphate <=> L-3,4-Dihydroxybutan-2-one 4-phosphate + Formate (R07281, EC 4.1.99.12). Catalysed by 3,4-dihydroxy 2-butanone 4-phosphate synthase / GTP cyclohydrolase II: SPP_0233.
(6) 5-Amino-6-(1-D-ribitylamino)uracil + L-3,4-Dihydroxybutan-2-one 4-phosphate => 6,7-Dimethyl-8-(D-ribityl)lumazine. 5-Amino-6-(1-D-ribitylamino)uracil + L-3,4-Dihydroxybutan-2-one 4-phosphate <=> 6,7-Dimethyl-8-(D-ribityl)lumazine + 2 H2O + Orthophosphate (R04457, EC 2.5.1.78). Catalysed by 6,7-dimethyl-8-ribityllumazine synthase: ribH (SPP_0232).
(7) 6,7-Dimethyl-8-(D-ribityl)lumazine => Riboflavin. 2 6,7-Dimethyl-8-(D-ribityl)lumazine <=> Riboflavin + 5-Amino-6-(1-D-ribitylamino)uracil (R00066, EC 2.5.1.9). Catalysed by riboflavin synthase: ribE (SPP_0234).
(8) Riboflavin => FMN. ATP + Riboflavin <=> ADP + FMN (R00549, EC 2.7.1.26). Catalysed by riboflavin kinase / FMN adenylyltransferase: ribF (SPP_1115).
(9) FMN => FAD. ATP + FMN <=> Diphosphate + FAD (R00161, EC 2.7.7.2). Catalysed by riboflavin kinase / FMN adenylyltransferase: ribF.

[Further reactions]
- Dimethylallyl diphosphate => Dimethylallyl phosphate. Dimethylallyl diphosphate + H2O <=> Dimethylallyl phosphate + Orthophosphate (R12896, EC 3.6.1.-). Catalysed by ADP-ribose diphosphatase: SPP_0995.
- Prenol => Dimethylallyl phosphate. Prenol + ATP <=> Dimethylallyl phosphate + ADP (R12897, EC 2.7.1.-). Catalysed by hydroxyethylthiazole kinase: thiM (SPP_0728), SPP_0735.

[Modules complete in this genome]
- Riboflavin biosynthesis, plants and bacteria, GTP => riboflavin/FMN/FAD (M00125)
